AGORA2 Lactobacillus gasseri 202 4: Tyrosine metabolism
Organism: Lactobacillus gasseri 202 4
5 reactions and 6 genes.
Reactions are grouped by the subsystem they have in other AGORA2 strains.

reaction | equation | compartment | EC | gene rule | PMID
3, 4-Dihydroxyphenylethyleneglycol:NAD+ Oxidoreductase | 3,4-Dihydroxymandelaldehyde + H+ + NADH <-> 3,4-Dihydroxyphenylethyleneglycol + NAD+ | cytoplasm | 1.1.1.1 | HMPREF0890_RS02580 | -
3-Maleylpyruvate cis-trans-isomerase | Maleylpyruvate <-> 3-Fumarylpyruvate | cytoplasm | - | WP_003646884.1 | -
ATP:[protein]-L-tyrosine O-phosphotransferase (receptor-type) | ATP + H+ + Protein tyrosine <-> Protein Tyrosine Phosphate + ADP | cytoplasm | - | WP_003650205.1 | -
Tyrosine Transaminase | 2-Oxoglutarate + L-tyrosine <-> 3-(4-hydroxyphenyl)pyruvate + L-glutamate | cytoplasm | 2.6.1.1, 2.6.1.5, 2.6.1.57, 2.6.1.9 | 630527.3.1117_21.peg | -
4-Hydroxyphenylpyruvate:oxygen oxidoreductase (decarboxylating) | 2 3-(4-hydroxyphenyl)pyruvate + O2 -> 2 4-hydroxyphenylacetate + 2 CO2 | cytoplasm | - | HMPREF0890_RS03145 or WP_003651252.1 | -